A KEGG organism pathway
Organism: Lactococcus lactis subsp. lactis KLDS 4.0325 (Prokaryotes > Bacteria > Bacilli > Lactococcus)
Genes are placed on KEGG's reference pathway by orthology. The organism may not use every step.

[Reaction sequence 1]
1) Pyruvate => (S)-2-Acetolactate. (S)-2-Acetolactate + CO2 <=> 2 Pyruvate (R00226, EC 2.2.1.6). Catalysed by acetolactate synthase I/II/III large subunit: P620_06790, P620_06960; acetolactate synthase I/III small subunit: P620_06965.
2) (S)-2-Acetolactate <=> 3-Hydroxy-3-methyl-2-oxobutanoic acid (R05071, EC 1.1.1.86). Catalysed by ketol-acid reductoisomerase: P620_06970.
3) 3-Hydroxy-3-methyl-2-oxobutanoic acid => (R)-2,3-Dihydroxy-3-methylbutanoate. (R)-2,3-Dihydroxy-3-methylbutanoate + NADP+ <=> 3-Hydroxy-3-methyl-2-oxobutanoic acid + NADPH + H+ (R04440, EC 1.1.1.86). Catalysed by ketol-acid reductoisomerase: P620_06970.
  Alternative to steps 2-3: (S)-2-Acetolactate => (R)-2,3-Dihydroxy-3-methylbutanoate. (R)-2,3-Dihydroxy-3-methylbutanoate + NADP+ <=> (S)-2-Acetolactate + NADPH + H+ (R04439, EC 1.1.1.86). Catalysed by ketol-acid reductoisomerase: P620_06970.
4) (R)-2,3-Dihydroxy-3-methylbutanoate => 3-Methyl-2-oxobutanoic acid. (R)-2,3-Dihydroxy-3-methylbutanoate <=> 3-Methyl-2-oxobutanoic acid + H2O (R04441, EC 4.2.1.9). Catalysed by dihydroxy-acid dehydratase: ilvD (P620_06955).
5) 3-Methyl-2-oxobutanoic acid <=> L-Valine. L-Valine + 2-Oxoglutarate <=> 3-Methyl-2-oxobutanoic acid + L-Glutamate (R01214, EC 2.6.1.42). Catalysed by branched-chain amino acid aminotransferase: P620_07290.
6) New starting compound: 2-Oxobutanoate => (S)-2-Aceto-2-hydroxybutanoate. Pyruvate + 2-Oxobutanoate <=> (S)-2-Aceto-2-hydroxybutanoate + CO2 (R08648, EC 2.2.1.6). Catalysed by acetolactate synthase I/II/III large subunit: P620_06790, P620_06960; acetolactate synthase I/III small subunit: P620_06965.
7) (S)-2-Aceto-2-hydroxybutanoate <=> (R)-3-Hydroxy-3-methyl-2-oxopentanoate (R05069, EC 1.1.1.86). Catalysed by ketol-acid reductoisomerase: P620_06970.
8) (R)-3-Hydroxy-3-methyl-2-oxopentanoate => (R)-2,3-Dihydroxy-3-methylpentanoate. (R)-2,3-Dihydroxy-3-methylpentanoate + NADP+ <=> (R)-3-Hydroxy-3-methyl-2-oxopentanoate + NADPH + H+ (R05068, EC 1.1.1.86). Catalysed by ketol-acid reductoisomerase: P620_06970.
9) (R)-2,3-Dihydroxy-3-methylpentanoate => (S)-3-Methyl-2-oxopentanoic acid. (R)-2,3-Dihydroxy-3-methylpentanoate <=> (S)-3-Methyl-2-oxopentanoic acid + H2O (R05070, EC 4.2.1.9). Catalysed by dihydroxy-acid dehydratase: ilvD.
10) (S)-3-Methyl-2-oxopentanoic acid <=> L-Isoleucine. L-Isoleucine + 2-Oxoglutarate <=> (S)-3-Methyl-2-oxopentanoic acid + L-Glutamate (R02199, EC 2.6.1.42). Catalysed by branched-chain amino acid aminotransferase: P620_07290.

[Reaction sequence 2]
1) Oxaloacetate + Acetyl-CoA => Citrate. Citrate + CoA <=> Acetyl-CoA + H2O + Oxaloacetate (R00351, EC 2.3.3.5). Catalysed by 2-methylcitrate synthase: P620_03690.
2) Citrate => Isocitrate. Citrate <=> cis-Aconitate + H2O (R01325, EC 4.2.1.3). Catalysed by aconitate hydratase A / 2-methylisocitrate dehydratase: acnA (P620_03695). Then: Isocitrate <=> cis-Aconitate + H2O (R01900, EC 4.2.1.3). Catalysed by aconitate hydratase A / 2-methylisocitrate dehydratase: acnA. Alternatively: Citrate <=> Isocitrate (R01324, EC 4.2.1.3). Catalysed by aconitate hydratase A / 2-methylisocitrate dehydratase: acnA.
3) Isocitrate => 2-Oxoglutarate. Isocitrate + NADP+ <=> Oxalosuccinate + NADPH + H+ (R01899, EC 1.1.1.42). Catalysed by isocitrate dehydrogenase: P620_03700. Then: Oxalosuccinate <=> 2-Oxoglutarate + CO2 (R00268, EC 1.1.1.42). Catalysed by isocitrate dehydrogenase: P620_03700. Alternatively: Isocitrate + NADP+ <=> 2-Oxoglutarate + CO2 + NADPH + H+ (R00267, EC 1.1.1.42). Catalysed by isocitrate dehydrogenase: P620_03700.

[Reaction sequence 3]
1) L-Glutamate => N-Acetyl-L-glutamate. Acetyl-CoA + L-Glutamate <=> CoA + N-Acetyl-L-glutamate (R00259, EC 2.3.1.1). Catalysed by glutamate N-acetyltransferase / amino-acid N-acetyltransferase: P620_04365.
2) N-Acetyl-L-glutamate => N-Acetyl-L-glutamate 5-phosphate. ATP + N-Acetyl-L-glutamate <=> ADP + N-Acetyl-L-glutamate 5-phosphate (R02649, EC 2.7.2.8). Catalysed by acetylglutamate kinase: argB (P620_04375).
3) N-Acetyl-L-glutamate 5-phosphate => N-Acetyl-L-glutamate 5-semialdehyde. N-Acetyl-L-glutamate 5-semialdehyde + Orthophosphate + NADP+ <=> N-Acetyl-L-glutamate 5-phosphate + NADPH + H+ (R03443, EC 1.2.1.38). Catalysed by N-acetyl-gamma-glutamyl-phosphate reductase: P620_04360.
4) N-Acetyl-L-glutamate 5-semialdehyde => N-Acetylornithine. N-Acetylornithine + 2-Oxoglutarate <=> N-Acetyl-L-glutamate 5-semialdehyde + L-Glutamate (R02283, EC 2.6.1.11). Catalysed by acetylornithine/N-succinyldiaminopimelate aminotransferase: P620_04370.
5) N-Acetylornithine => L-Ornithine. N-Acetylornithine + H2O <=> Acetate + L-Ornithine (R00669, EC 3.5.1.16). Catalysed by acetylornithine deacetylase: P620_03235. Alternatively: N-Acetylornithine + L-Glutamate <=> L-Ornithine + N-Acetyl-L-glutamate (R02282, EC 2.3.1.35). Catalysed by glutamate N-acetyltransferase / amino-acid N-acetyltransferase: P620_04365.

[Reaction sequence 4]
1) Pyruvate + Thiamin diphosphate => 2-(alpha-Hydroxyethyl)thiamine diphosphate. Pyruvate + Thiamin diphosphate <=> 2-(alpha-Hydroxyethyl)thiamine diphosphate + CO2 (R00014, EC 1.2.4.1, 2.2.1.6). Catalysed by pyruvate dehydrogenase E1 component subunit alpha: P620_00240; pyruvate dehydrogenase E1 component subunit beta: P620_00235; acetolactate synthase I/II/III large subunit: P620_06790, P620_06960; acetolactate synthase I/III small subunit: P620_06965.
2) 2-(alpha-Hydroxyethyl)thiamine diphosphate + Enzyme N6-(lipoyl)lysine <=> [Dihydrolipoyllysine-residue acetyltransferase] S-acetyldihydrolipoyllysine + Thiamin diphosphate (R03270, EC 1.2.4.1). Catalysed by pyruvate dehydrogenase E1 component subunit alpha: P620_00240; pyruvate dehydrogenase E1 component subunit beta: P620_00235.
3) [Dihydrolipoyllysine-residue acetyltransferase] S-acetyldihydrolipoyllysine => Acetyl-CoA + Enzyme N6-(dihydrolipoyl)lysine. Acetyl-CoA + Enzyme N6-(dihydrolipoyl)lysine <=> CoA + [Dihydrolipoyllysine-residue acetyltransferase] S-acetyldihydrolipoyllysine (R02569, EC 2.3.1.12). Catalysed by pyruvate dehydrogenase E2 component (dihydrolipoyllysine-residue acetyltransferase): P620_00230.
  Alternative to steps 1-3: Pyruvate => Acetyl-CoA. Pyruvate + CoA + NAD+ <=> Acetyl-CoA + CO2 + NADH + H+ (R00209, EC 1.2.1.104). Catalysed by pyruvate dehydrogenase E1 component subunit alpha: P620_00240; pyruvate dehydrogenase E1 component subunit beta: P620_00235; dihydrolipoyl dehydrogenase: lpdA (P620_00225); pyruvate dehydrogenase E2 component (dihydrolipoyllysine-residue acetyltransferase): P620_00230. Alternatively: 2 Reduced ferredoxin + Acetyl-CoA + CO2 + 2 H+ <=> 2 Oxidized ferredoxin + Pyruvate + CoA (R01196, EC 1.2.7.1). Catalysed by pyruvate-ferredoxin/flavodoxin oxidoreductase: nifJ (P620_02640). Alternatively: Pyruvate + CoA + Oxidized flavodoxin <=> Acetyl-CoA + CO2 + Reduced flavodoxin (R10866, EC 1.2.8.1). Catalysed by pyruvate-ferredoxin/flavodoxin oxidoreductase: nifJ.
4) Enzyme N6-(dihydrolipoyl)lysine => Enzyme N6-(lipoyl)lysine. Enzyme N6-(dihydrolipoyl)lysine + NAD+ <=> Enzyme N6-(lipoyl)lysine + NADH + H+ (R07618, EC 1.8.1.4). Catalysed by dihydrolipoyl dehydrogenase: lpdA.

[Reaction sequence 5 (genes listed for only part of it)]
1) Pyruvate => (R)-2-Methylmalate. Reaction R07399. No gene is listed for this step.
2) (R)-2-Methylmalate => 2-Methylmaleate. (R)-2-Methylmalate <=> 2-Methylmaleate + H2O (R03896, EC 4.2.1.35). Catalysed by 3-isopropylmalate/(R)-2-methylmalate dehydratase large subunit: leuC (P620_06940); 3-isopropylmalate/(R)-2-methylmalate dehydratase small subunit: leuD (P620_06945).
3) 2-Methylmaleate => D-erythro-3-Methylmalate. 2-Methylmaleate + H2O <=> D-erythro-3-Methylmalate (R03898, EC 4.2.1.35). Catalysed by 3-isopropylmalate/(R)-2-methylmalate dehydratase large subunit: leuC; 3-isopropylmalate/(R)-2-methylmalate dehydratase small subunit: leuD.
4) D-erythro-3-Methylmalate => 2-Oxobutanoate. 2-Oxobutanoate + CO2 + NADH + H+ <=> D-erythro-3-Methylmalate + NAD+ (R00994, EC 1.1.1.85). Catalysed by 3-isopropylmalate dehydrogenase: leuB (P620_06930).

[Reaction sequence 6 (genes listed for only part of it)]
1) 3-Methyl-2-oxobutanoic acid + Acetyl-CoA => alpha-Isopropylmalate. Reaction R01213. No gene is listed for this step.
2) alpha-Isopropylmalate => (2R,3S)-3-Isopropylmalate. alpha-Isopropylmalate <=> 2-Isopropylmaleate + H2O (R03968, EC 4.2.1.33). Catalysed by 3-isopropylmalate/(R)-2-methylmalate dehydratase large subunit: leuC; 3-isopropylmalate/(R)-2-methylmalate dehydratase small subunit: leuD. Then: (2R,3S)-3-Isopropylmalate <=> 2-Isopropylmaleate + H2O (R04001, EC 4.2.1.33). Catalysed by 3-isopropylmalate/(R)-2-methylmalate dehydratase large subunit: leuC; 3-isopropylmalate/(R)-2-methylmalate dehydratase small subunit: leuD.
3) (2R,3S)-3-Isopropylmalate => 4-Methyl-2-oxopentanoate. (2R,3S)-3-Isopropylmalate + NAD+ <=> (2S)-2-Isopropyl-3-oxosuccinate + NADH + H+ (R04426, EC 1.1.1.85). Catalysed by 3-isopropylmalate dehydrogenase: leuB. Then: 4-Methyl-2-oxopentanoate + CO2 <=> (2S)-2-Isopropyl-3-oxosuccinate (R01652). Non-enzymatic.

[Further reactions]
  L-Aspartate => 4-Phospho-L-aspartate. ATP + L-Aspartate <=> ADP + 4-Phospho-L-aspartate (R00480, EC 2.7.2.4). Catalysed by aspartate kinase: P620_04070.
  4-Phospho-L-aspartate => L-Aspartate 4-semialdehyde. L-Aspartate 4-semialdehyde + Orthophosphate + NADP+ <=> 4-Phospho-L-aspartate + NADPH + H+ (R02291, EC 1.2.1.11). Catalysed by aspartate-semialdehyde dehydrogenase: P620_09135.
  2-Oxoglutarate <=> L-Glutamate. L-Alanine + 2-Oxoglutarate <=> Pyruvate + L-Glutamate (R00258, EC 2.6.1.2). Catalysed by alanine-synthesizing transaminase: P620_01115.
  2-Oxoglutarate => Succinyl-CoA. 2-Oxoglutarate + CoA + NAD+ <=> Succinyl-CoA + CO2 + NADH + H+ (R08549, EC 1.2.1.105). Catalysed by dihydrolipoyl dehydrogenase: lpdA.
  2-Oxoadipate => Glutaryl-CoA. 2-Oxoadipate + CoA + NAD+ <=> Glutaryl-CoA + CO2 + NADH + H+ (R01933, EC 1.2.1.-). Catalysed by dihydrolipoyl dehydrogenase: lpdA.
  (S)-2-Acetolactate => (R)-Acetoin. (S)-2-Acetolactate <=> (R)-Acetoin + CO2 (R02948, EC 4.1.1.5). Catalysed by acetolactate decarboxylase: P620_06015, budA (P620_06980).
  3-Methyl-2-oxobutanoic acid => 2-Methylpropanoyl-CoA. 3-Methyl-2-oxobutanoic acid + CoA + NAD+ <=> 2-Methylpropanoyl-CoA + CO2 + NADH + H+ (R01210, EC 1.2.1.25). Catalysed by dihydrolipoyl dehydrogenase: lpdA.
  2-Oxobutanoate <=> (S)-2-Aminobutanoate. (S)-2-Aminobutanoate + 2-Oxoglutarate <=> 2-Oxobutanoate + L-Glutamate (R10991, EC 2.6.1.42). Catalysed by branched-chain amino acid aminotransferase: P620_07290.
  (S)-3-Methyl-2-oxopentanoic acid => (S)-2-Methylbutanoyl-CoA. (S)-3-Methyl-2-oxopentanoic acid + CoA + NAD+ <=> (S)-2-Methylbutanoyl-CoA + CO2 + NADH + H+ (R03171, EC 1.2.1.25). Catalysed by dihydrolipoyl dehydrogenase: lpdA.
  alpha-Isopropylmalate => (2R,3S)-3-Isopropylmalate. (2R,3S)-3-Isopropylmalate <=> alpha-Isopropylmalate (R10170, EC 4.2.1.33). Catalysed by 3-isopropylmalate/(R)-2-methylmalate dehydratase large subunit: leuC; 3-isopropylmalate/(R)-2-methylmalate dehydratase small subunit: leuD.
  (2R,3S)-3-Isopropylmalate => 4-Methyl-2-oxopentanoate. (2R,3S)-3-Isopropylmalate + NAD+ <=> 4-Methyl-2-oxopentanoate + CO2 + NADH + H+ (R10052, EC 1.1.1.85). Catalysed by 3-isopropylmalate dehydrogenase: leuB.
  4-Methyl-2-oxopentanoate <=> L-Leucine. L-Leucine + 2-Oxoglutarate <=> 4-Methyl-2-oxopentanoate + L-Glutamate (R01090, EC 2.6.1.42). Catalysed by branched-chain amino acid aminotransferase: P620_07290.
  4-Methyl-2-oxopentanoate => 3-Methylbutanoyl-CoA. 4-Methyl-2-oxopentanoate + CoA + NAD+ <=> 3-Methylbutanoyl-CoA + CO2 + NADH + H+ (R01651, EC 1.2.1.25). Catalysed by dihydrolipoyl dehydrogenase: lpdA.
  2-(2'-Methylthio)ethylmalic acid <=> 3-(2'-Methylthio)ethylmalic acid (R08620, EC 4.2.1.170). Catalysed by 3-isopropylmalate/(R)-2-methylmalate dehydratase large subunit: leuC.
  Links 2-Oxo-5-methylthiopentanoic acid and Homomethionine. 2-Oxo-5-methylthiopentanoic acid + L-Amino acid <=> Homomethionine + 2-Oxo acid (R08622, EC 2.6.1.-). Catalysed by branched-chain amino acid aminotransferase: P620_07290.
  2-(3'-Methylthio)propylmalic acid <=> 3-(3'-Methylthio)propylmalic acid (R08624, EC 4.2.1.170). Catalysed by 3-isopropylmalate/(R)-2-methylmalate dehydratase large subunit: leuC.
  Links 2-Oxo-6-methylthiohexanoic acid and Dihomomethionine. 2-Oxo-6-methylthiohexanoic acid + L-Amino acid <=> Dihomomethionine + 2-Oxo acid (R08626, EC 2.6.1.-). Catalysed by branched-chain amino acid aminotransferase: P620_07290.
  2-(4'-Methylthio)butylmalic acid <=> 3-(4'-Methylthio)butylmalic acid (R08628, EC 4.2.1.170). Catalysed by 3-isopropylmalate/(R)-2-methylmalate dehydratase large subunit: leuC.
  2-(5'-Methylthio)pentylmalic acid <=> 3-(5'-Methylthio)pentylmalic acid (R08634, EC 4.2.1.170). Catalysed by 3-isopropylmalate/(R)-2-methylmalate dehydratase large subunit: leuC.
  2-(6'-Methylthio)hexylmalic acid <=> 3-(6'-Methylthio)hexylmalic acid (R08641, EC 4.2.1.170). Catalysed by 3-isopropylmalate/(R)-2-methylmalate dehydratase large subunit: leuC.
  2-(7'-Methylthio)heptylmalic acid <=> 3-(7'-Methylthio)heptylmalic acid (R08645, EC 4.2.1.170). Catalysed by 3-isopropylmalate/(R)-2-methylmalate dehydratase large subunit: leuC.

The pathway described above: 2-Oxocarboxylic acid metabolism - Lactococcus lactis subsp. lactis KLDS 4.0325
KEGG pathway lld01210
Class: Pathway map

[Modules complete in this genome]
  Valine/isoleucine biosynthesis, pyruvate => valine / 2-oxobutanoate => isoleucine (M00019)
  Ornithine biosynthesis, glutamate => ornithine (M00028)
  Citrate cycle, first carbon oxidation, oxaloacetate => 2-oxoglutarate (M00010)
  Pyruvate oxidation, pyruvate => acetyl-CoA (M00307)
